One subsystem of KBase model GCF_000619905.2, a genome-scale metabolic model of Nitrosospira briensis C-128: 6 reactions and 5 genes.
The model file names no subsystems; reactions are grouped by the subsystem or pathway that their identifiers have in BiGG, VMH, KEGG or MetaCyc, so a group may be only a fragment of its pathway.

1. phosphate:oxaloacetate carboxy-lyase (adding phosphate;phosphoenolpyruvate-forming), EC 4.1.1.31
   Phosphate + Oxaloacetate + H+ <-> H2O + CO2 + Phosphoenolpyruvate  (cytosol)
   Genes: F822_RS08410

2. (R)-S-Lactoylglutathione hydrolase, EC 3.1.2.6
   H2O + (R)-S-Lactoylglutathione -> GSH + H+ + D-Lactate  (cytosol)
   Genes: F822_RS13800

3. (R)-S-Lactoylglutathione methylglyoxal-lyase (isomerizing), EC 4.4.1.5
   (R)-S-Lactoylglutathione <-> GSH + 2-Oxopropanal  (cytosol)
   Genes: F822_RS08865

4. (R)-Lactate:ferricytochrome-c 2-oxidoreductase, EC 1.1.2.4
   2 Cytochrome c3+ + D-Lactate <-> Pyruvate + 2 H+ + 2 Cytochrome c2+  (cytosol)
   Genes: F822_RS03870

5. ATP:pyruvate,water phosphotransferase, EC 2.7.9.2
   H2O + ATP + Pyruvate -> Phosphate + AMP + Phosphoenolpyruvate + 3 H+  (cytosol)
   Genes: F822_RS03440

6. (R)-Lactate:NAD+ oxidoreductase, EC 1.1.1.28
   NAD + D-Lactate <-> NADH + Pyruvate + H+  (cytosol)
   Genes: F822_RS03870

Genes: F822_RS03870, F822_RS03440, F822_RS08410, F822_RS13800, F822_RS08865

Subsystem: Pyruvate metabolism